One subsystem of KBase model GCF_000253015.1, a genome-scale metabolic model of Bartonella clarridgeiae 73: 9 reactions and 5 genes.
The model file names no subsystems; reactions are grouped by the subsystem or pathway that their identifiers have in BiGG, VMH, KEGG or MetaCyc, so a group may be only a fragment of its pathway.

1. D-ribulose 5-phosphate formate-lyase (L-3,4-dihydroxybutan-2-one 4-phosphate-forming), EC 4.1.99.12
   D-Ribulose5-phosphate → Formate + H+ + 3-4-dihydroxy-2-butanone4-phosphate  (cytosol)
   Genes: BARCL_RS01905
   KEGG R07281

2. 5-amino-6-(D-ribitylamino)uracil butanedionetransferase, EC 2.5.1.78
   4--1-D-Ribitylamino-5-aminouracil + 3-4-dihydroxy-2-butanone4-phosphate ⇌ 2 H2O + Phosphate + H+ + 6-7-Dimethyl-8--1-D-ribityllumazine  (cytosol)
   Genes: BARCL_RS03790
   KEGG R04457

3. 6,7-Dimethyl-8-(1-D-ribityl)lumazine:6,7-dimethyl-8-(1-D-ribityl)lumazine 2,3-butanediyltransferase, EC 2.5.1.9
   H+ + 2 6-7-Dimethyl-8--1-D-ribityllumazine → Riboflavin + 4--1-D-Ribitylamino-5-aminouracil  (cytosol)
   Genes: BARCL_RS03795
   KEGG R00066

4. ATP:riboflavin 5'-phosphotransferase, EC 2.7.1.26
   ATP + Riboflavin ⇌ ADP + FMN + H+  (cytosol)
   Genes: BARCL_RS01965
   KEGG R00549

5. ATP:FMN adenylyltransferase, EC 2.7.7.2
   ATP + FMN → PPi + FAD  (cytosol)
   Genes: BARCL_RS01965
   KEGG R00161

6. GTP 7,8-8,9-dihydrolase (diphosphate-forming), EC 3.5.4.25
   3 H2O + GTP → PPi + Formate + 3 H+ + 2,5-Diamino-6-(5'-phosphoribosylamino)-4-pyrimidineone  (cytosol)
   Genes: BARCL_RS01905
   KEGG R00425

7. 2,5-Diamino-6-hydroxy-4-(5-phosphoribosylamino)-pyrimidine 2-aminohydrolase, EC 3.5.4.26
   H2O + H+ + 2,5-Diamino-6-(5'-phosphoribosylamino)-4-pyrimidineone → NH3 + 5-Amino-6--5-phosphoribosylaminouracil  (cytosol)
   Genes: BARCL_RS03800
   KEGG R03459

8. 5-amino-6-(5-phosphoribitylamino)uracil:NADP+ 1'-oxidoreductase, EC 1.1.1.193
   NADP + 5-Amino-6--5-phosphoribitylaminouracil ⇌ NADPH + H+ + 5-Amino-6--5-phosphoribosylaminouracil  (cytosol)
   Genes: BARCL_RS03800
   KEGG R03458

9. pyrimidine phosphatase, EC 3.1.3.-, 3.1.3.104
   H2O + 5-Amino-6--5-phosphoribitylaminouracil → Phosphate + 4--1-D-Ribitylamino-5-aminouracil  (cytosol)
   KEGG R07280

Genes: BARCL_RS01905, BARCL_RS01965, BARCL_RS03790, BARCL_RS03795, BARCL_RS03800

Subsystem: Riboflavin metabolism